SRR9205598.asm1 (Gibbons-Lab/2021_microbiome_course_data): Fatty acid synthesis
Organism: an organism or community that the file does not name
4 reactions and 8 genes.
The model file names no subsystems; reactions are grouped by the subsystem or pathway that their identifiers have in BiGG, VMH, KEGG or MetaCyc, so a group may be only a fragment of its pathway.

1. Fatty acid biosynthesis (n-C14:1) (FASC141ACP)
   Dodecanoyl-ACP (n-C12:0ACP) + 2 H+ + Malonyl-[acyl-carrier protein] + NADPH → Acyl carrier protein + CO2 + H2O + NADP+ + Cis-tetradec-7-enoyl-[acyl-carrier protein] (n-C14:1)  (cytosol)
   Genes: (k141_114_23 and k141_117_169 and k141_125_220 and k141_86_25 and k141_98_7) or (k141_114_23 and k141_117_169 and k141_76_160 and k141_86_25 and k141_98_7)

2. B-ketoacyl synthetase (octadecanoate) (KAS13), EC 2.3.1.41
   Acetyl-CoA + 23 H+ + 8 Malonyl CoA + 16 NADPH → 8 CO2 + 9 CoA + 7 H2O + 16 NADP+ + Octadecanoate (n-C18:0)  (cytosol)
   Genes: (k141_114_23 and k141_125_220 and k141_155_171 and k141_86_25) or (k141_114_23 and k141_125_220 and k141_70_32 and k141_86_25 and k141_98_7)

3. B-ketoacyl synthetase (n-C18:1) (KAS17)
   Acetyl-CoA + 22 H+ + 8 Malonyl CoA + 15 NADPH → 8 CO2 + 9 CoA + 7 H2O + 15 NADP+ + Octadecenoate (n-C18:1)  (cytosol)
   Genes: (k141_114_23 and k141_125_220 and k141_155_171 and k141_86_25) or (k141_114_23 and k141_125_220 and k141_70_32 and k141_86_25 and k141_98_7)

4. B-ketoacyl synthetase (n-C16:1) (KAS7)
   Acetyl-CoA + 19 H+ + 7 Malonyl CoA + 13 NADPH → 7 CO2 + 8 CoA + 6 H2O + Hexadecenoate (n-C16:1) + 13 NADP+  (cytosol)
   Genes: (k141_114_23 and k141_125_220 and k141_155_171 and k141_86_25) or (k141_114_23 and k141_125_220 and k141_70_32 and k141_86_25 and k141_98_7)

Genes: k141_114_23, k141_117_169, k141_125_220, k141_86_25, k141_98_7, k141_76_160, k141_155_171, k141_70_32